Gut microbiome atlas model msp_0046: Methane metabolism
Organism: Bacteroides uniformis (metagenomic species pangenome msp_0046)
10 reactions.
The model file names no subsystems; reactions are grouped by the subsystem or pathway that their identifiers have in BiGG, VMH, KEGG or MetaCyc, so a group may be only a fragment of its pathway.

1. S-Formylglutathione hydrolase (rxn00377), EC 3.1.2.12
   H2O + S-Formylglutathione => GSH + Formate + H+  (cytosol)

2. Formate:NADP+ oxidoreductase (rxn00103), EC 1.2.1.43
   NADP + Formate => NADPH + CO2  (cytosol)

3. rxn07849, EC 1.2.99.5
   H2O + Formylmethanofuran <=> Formate + Methanofuran  (cytosol)

4. trimethylamine:electron-transferring flavoprotein (rxn06177), EC 1.5.8.2
   H2O + (CH3)3N + Electron-transferring flavoprotein <=> Formaldehyde + (CH3)2NH + Reduced electron-transferring flavoprotein  (cytosol)

5. dimethylamine:electron-transferring flavoprotein oxidoreductase (rxn06020), EC 1.5.8.1
   H2O + (CH3)2NH + Electron-transferring flavoprotein <=> Formaldehyde + Methanamine + Reduced electron-transferring flavoprotein  (cytosol)

6. Hydrogen:(acceptor) oxidoreductase (rxn06299), EC 1.12.98.1
   Coenzyme F420 + H2 => Reduced coenzyme F420  (cytosol)

7. carbon-monoxide,water:ferredoxin oxidoreductase (rxn07189), EC 1.2.7.4
   H2O + CO + Oxidizedferredoxin <=> CO2 + 3 H+ + Reducedferredoxin  (cytosol)

8. ATP:D-fructose-6-phosphate 1-phosphotransferase (rxn00545), EC 2.7.1.11
   ATP + D-fructose-6-phosphate => ADP + D-fructose-1,6-bisphosphate  (cytosol)

9. D-Fructose-1,6-bisphosphate 1-phosphohydrolase (rxn00549), EC 3.1.3.11
   H2O + D-fructose-1,6-bisphosphate => Phosphate + H+ + D-fructose-6-phosphate  (cytosol)

10. D-Fructose-1,6-bisphosphate D-glyceraldehyde-3-phosphate-lyase (rxn00786), EC 4.1.2.13
   D-fructose-1,6-bisphosphate <=> Glycerone-phosphate + Glyceraldehyde3-phosphate  (cytosol)